Generated by homology with MetaCyc database (JunGeng/Microbiota-D3): mixed acid fermentation
Organism: Faecalibacterium prausnitzii
7 reactions and 7 genes.

1. fumarase;fumarate hydratase;fumarase C;fumarase A;fumarase B, EC 4.2.1.2
   (S)-malate <=> fumarate + H2O  (system)
   Genes: WP_005936462.1

2. citrate synthase, EC 2.3.3.16, 2.3.3.1
   acetyl-CoA + oxaloacetate + H2O => citrate + CoA + H+  (system)
   Genes: WP_005931146.1

3. acetate kinase, EC 2.7.2.1
   acetate + ATP <=> acetyl phosphate + ADP  (system)
   Genes: WP_005934505.1

4. phosphate acetyltransferase;phosphotransacetylase, EC 2.3.1.8
   acetyl-CoA + phosphate <=> acetyl phosphate + CoA  (system)
   Genes: WP_005931805.1

5. isocitrate dehydrogenase;NADP-dependent isocitrate dehydrogenase;NADP+-dependent isocitrate dehydrogenase, EC 1.1.1.42
   NADP+ + D-threo-isocitrate <=> 2-oxoglutarate + CO2 + NADPH  (system)
   Genes: WP_005930182.1

6. pyruvate formate-lyase;pyruvate formate lyase, EC 2.3.1.54
   acetyl-CoA + formate <=> CoA + pyruvate  (system)
   Genes: WP_035394757.1

7. pyruvate kinase, EC 2.7.1.40
   ADP + phosphoenolpyruvate + H+ => ATP + pyruvate  (system)
   Genes: WP_005931050.1

Genes: WP_005936462.1, WP_005931146.1, WP_005934505.1, WP_005930182.1, WP_035394757.1, WP_005931805.1, WP_005931050.1